One subsystem of Gut microbiome atlas model msp_0008, a genome-scale metabolic model of Bacteroides intestinalis (metagenomic species pangenome msp_0008): 34 reactions.
The model file names no subsystems; reactions are grouped by the subsystem or pathway that their identifiers have in BiGG, VMH, KEGG or MetaCyc, so a group may be only a fragment of its pathway.

1. L-Glutamate 5-semialdehyde:NAD+ oxidoreductase, EC 1.5.1.12
   H2O + NAD + L-Glutamate5-semialdehyde -> NADH + L-Glutamate + 2 H+  (cytosol)

2. ATP:L-glutamate 5-phosphotransferase, EC 2.7.2.11
   ATP + L-Glutamate + H+ <-> ADP + L-Glutamyl 5-phosphate  (cytosol)

3. L-Glutamate-5-semialdehyde:NADP+ 5-oxidoreductase (phosphorylationg), EC 1.2.1.41
   NADP + Phosphate + L-Glutamate5-semialdehyde <-> NADPH + L-Glutamyl 5-phosphate  (cytosol)

4. Acetyl-CoA:L-glutamate N-acetyltransferase, EC 2.3.1.1
   Acetyl-CoA + L-Glutamate -> CoA + H+ + N-Acetyl-L-glutamate  (cytosol)

5. N2-Acetyl-L-ornithine:L-glutamate N-acetyltransferase, EC 2.3.1.35
   L-Glutamate + N-Acetylornithine <-> Ornithine + N-Acetyl-L-glutamate  (cytosol)

6. L-Ornithine carboxy-lyase, EC 4.1.1.17
   Ornithine + H+ -> CO2 + Putrescine  (cytosol)

7. Acetyl-CoA:alkane-alpha,omega-diamine N-acetyltransferase, EC 2.3.1.57
   Acetyl-CoA + Putrescine -> CoA + H+ + N-Acetylputrescine  (cytosol)

8. ATP:N-acetyl-L-glutamate 5-phosphotransferase, EC 2.7.2.8
   ATP + H+ + N-Acetyl-L-glutamate <-> ADP + n-acetylglutamyl-phosphate  (cytosol)

9. N-Acetyl-L-glutamate-5-semialdehyde:NADP+ 5-oxidoreductase, EC 1.2.1.38
   NADP + Phosphate + 2-Acetamido-5-oxopentanoate <-> NADPH + n-acetylglutamyl-phosphate  (cytosol)

10. N2-Acetyl-L-ornithine:2-oxoglutarate aminotransferase, EC 2.6.1.11
   2-Oxoglutarate + N-Acetylornithine <-> L-Glutamate + 2-Acetamido-5-oxopentanoate  (cytosol)

11. L-Arginine amidinohydrolase, EC 3.5.3.1
   H2O + L-Arginine -> Ornithine + Urea  (cytosol)

12. L-Arginine carboxy-lyase, EC 4.1.1.19
   L-Arginine + H+ -> CO2 + Agmatine  (cytosol)

13. Agmatine amidinohydrolase, EC 3.5.3.11
   H2O + Agmatine -> Urea + Putrescine  (cytosol)

14. Agmatine iminohydrolase, EC 3.5.3.12
   H2O + Agmatine -> NH3 + N-Carbamoylputrescine  (cytosol)

15. N-Carbamoylputrescine amidohydrolase, EC 3.5.1.53
   H2O + 2 H+ + N-Carbamoylputrescine -> CO2 + NH3 + Putrescine  (cytosol)

16. N2-Acetyl-L-ornithine amidohydrolase, EC 3.5.1.14, 3.5.1.16
   H2O + N-Acetylornithine -> Acetate + Ornithine  (cytosol)

17. L-Proline:NAD+ 5-oxidoreductase, EC 1.5.1.2
   NAD + L-Proline <-> NADH + H+ + 1-Pyrroline-5-carboxylate  (cytosol)

18. L-Proline:NADP+ 5-oxidoreductase, EC 1.5.1.2
   NADP + L-Proline <-> NADPH + H+ + 1-Pyrroline-5-carboxylate  (cytosol)

19. Creatinine amidohydrolase, EC 3.5.2.10
   H2O + Creatinine -> Creatine  (cytosol)

20. 4-Aminobutyraldehyde:NAD+ oxidoreductase, EC 1.2.1.3
   H2O + NADP + 4-Aminobutanal -> NADPH + 2 H+ + GABA  (cytosol)

21. L-Histidine:4-aminobutanoate ligase (AMP-forming), EC 6.3.2.11
   ATP + L-Histidine + GABA -> PPi + AMP + Homocarnosine  (cytosol)

22. alpha-Aminobutyryl histidine hydrolase, EC 3.4.13.3
   H2O + Homocarnosine <-> L-Histidine + GABA  (cytosol)

23. 4-aminobutanal:NAD+ 1-oxidoreductase, EC 1.2.1.19, 1.2.1.3
   H2O + NAD + 4-Aminobutanal -> NADH + 2 H+ + GABA  (cytosol)

24. 5-Aminopentanoate:lipoate oxidoreductase (cyclizing), EC 1.4.1.12, 1.21.4.1
   H+ + D-Proline + Dihydrolipoate -> 5-Aminopentanoate + Lipoate  (cytosol)

25. 4-Guanidinobutanamide amidohydrolase, EC 3.5.1.4
   H2O + 4-Guanidinobutanamide -> NH3 + 4-Guanidinobutanoate  (cytosol)

26. trans-4-Hydroxy-L-proline:NAD+ 5-oxidoreductase, EC 1.5.1.2, 1.5.1.12
   NAD + trans-4-Hydroxy-L-proline <-> NADH + H+ + 3-Hydroxy-L-1-pyrroline-5-carboxylate  (cytosol)

27. trans-4-Hydroxy-L-proline:NADP+ 5-oxidoreductase, EC 1.5.1.2, 1.5.1.12
   NADP + trans-4-Hydroxy-L-proline <-> NADPH + H+ + 3-Hydroxy-L-1-pyrroline-5-carboxylate  (cytosol)

28. N4-Acetylaminobutanal:NAD+ oxidoreductase, EC 1.2.1.3
   H2O + NAD + N4-Acetylaminobutanal -> NADH + 2 H+ + 4-Acetamidobutanoate  (cytosol)

29. L-erythro-4-Hydroxyglutamate:NAD+ oxidoreductase, EC 1.5.1.12, 1.5.99.8
   H2O + NAD + L-4-Hydroxyglutamatesemialdehyde -> NADH + 2 H+ + 4-Hydroxy-L-glutamate  (cytosol)

30. L-1-Pyrroline-3-hydroxy-5-carboxylate:NAD+ oxidoreductase, EC 1.5.1.12
   NADH + H+ + 4-Hydroxy-L-glutamate -> 2 H2O + NAD + 3-Hydroxy-L-1-pyrroline-5-carboxylate  (cytosol)

31. L-1-Pyrroline-3-hydroxy-5-carboxylate:NADP+ oxidoreductase, EC 1.5.1.12
   NADPH + H+ + 4-Hydroxy-L-glutamate -> 2 H2O + NADP + 3-Hydroxy-L-1-pyrroline-5-carboxylate  (cytosol)

32. rxn05124, EC 1.4.3.-
   H2O + O2 + gamma-L-Glutamylputrescine -> NH3 + H2O2 + gamma-glutamyl-gamma-butyraldehyde  (cytosol)

33. L-arginine:pyruvate aminotransferase, EC 2.6.1.84
   Pyruvate + L-Arginine <-> L-Alanine + 2-Oxo-5-guanidinopentanoate  (cytosol)

34. carbamoyl-phosphate:N2-succinyl-L-ornithine carbamoyltransferase, EC 2.1.3.11
   Carbamoylphosphate + N2-Succinyl-L-ornithine <-> Phosphate + N-Succinyl-L-citrulline  (cytosol)

Subsystem: Arginine and proline metabolism